Biopterin metabolism in Homo sapiens
Subsystem of ecModel_batch (SysBioChalmers/EnzymeConstrained_humanModels), a genome-scale metabolic model of Homo sapiens. It holds 64 reactions and 6 genes.

1. (No1)
   GTP [cytosol] + H2O [cytosol] + 0.0071225 prot_P30793 [extracellular] -> 6-[(1S,2R)-1,2-dihydroxy-3-triphosphooxypropyl]-7,8-dihydropterin [cytosol] + formate [cytosol] + H+ [cytosol]
   Genes: GCH1

2. (No1)
   6-[(1S,2R)-1,2-dihydroxy-3-triphosphooxypropyl]-7,8-dihydropterin [cytosol] + 0.0086806 prot_Q03393 [extracellular] -> 6-pyruvoyltetrahydropterin [cytosol] + triphosphate [cytosol]
   Genes: PTS

3. (No1)
   6-pyruvoyltetrahydropterin [cytosol] + 2 H+ [cytosol] + 2 NADPH [cytosol] + 0.00017253 prot_P35270 [extracellular] -> 2 NADP+ [cytosol] + tetrahydrobiopterin [cytosol]
   Genes: SPR

4. (reversible) (No1)
   2 NADP+ [cytosol] + tetrahydrobiopterin [cytosol] + 0.00017253 prot_P35270 [extracellular] -> 6-pyruvoyltetrahydropterin [cytosol] + 2 H+ [cytosol] + 2 NADPH [cytosol]
   Genes: SPR

5. (No1)
   6-pyruvoyltetrahydropterin [cytosol] + H+ [cytosol] + NADPH [cytosol] + 0.00017253 prot_P35270 [extracellular] -> 6-lactoyl-5,6,7,8-tetrahydropterin [cytosol] + NADP+ [cytosol]
   Genes: SPR

6. (No1)
   6-lactoyl-5,6,7,8-tetrahydropterin [cytosol] + H+ [cytosol] + NADPH [cytosol] + 0.00017253 prot_P35270 [extracellular] -> NADP+ [cytosol] + tetrahydrobiopterin [cytosol]
   Genes: SPR

7. (reversible) (No1)
   NADP+ [cytosol] + tetrahydrobiopterin [cytosol] + 1.3889e-06 prot_P09417 [extracellular] -> dihydrobiopterin [cytosol] + H+ [cytosol] + NADPH [cytosol]
   Genes: QDPR

8. (No1)
   dihydrobiopterin [cytosol] + H+ [cytosol] + NADPH [cytosol] + 1.3889e-05 prot_P09417 [extracellular] -> NADP+ [cytosol] + tetrahydrobiopterin [cytosol]
   Genes: QDPR

9. (reversible) (No1)
   6-[(1S,2R)-1,2-dihydroxy-3-triphosphooxypropyl]-7,8-dihydropterin [cytosol] + H2O [cytosol] + 0.0071225 prot_P30793 [extracellular] -> 2,5-diamino-6-(5-triphosphoryl-3,4-trihydroxy-2-oxopentyl)-amino-4-oxopyrimidine [cytosol]
   Genes: GCH1

10. (No1)
   2,5-diamino-6-(5-triphosphoryl-3,4-trihydroxy-2-oxopentyl)-amino-4-oxopyrimidine [cytosol] + 0.0071225 prot_P30793 [extracellular] -> 6-[(1S,2R)-1,2-dihydroxy-3-triphosphooxypropyl]-7,8-dihydropterin [cytosol] + H2O [cytosol]
   Genes: GCH1

11. (No1)
   2,5-diamino-6-(5-triphosphoryl-3,4-trihydroxy-2-oxopentyl)-amino-4-oxopyrimidine [cytosol] + 0.0071225 prot_P30793 [extracellular] -> 2,5-diaminopyrimidine nucleoside triphosphate [cytosol]
   Genes: GCH1

12. (No1)
   2,5-diaminopyrimidine nucleoside triphosphate [cytosol] + formate [cytosol] + H+ [cytosol] + 0.0071225 prot_P30793 [extracellular] -> formamidopyrimidine nucleoside triphosphate [cytosol] + H2O [cytosol]
   Genes: GCH1

13. (reversible) (No1)
   formamidopyrimidine nucleoside triphosphate [cytosol] + H2O [cytosol] + 0.0071225 prot_P30793 [extracellular] -> 2,5-diaminopyrimidine nucleoside triphosphate [cytosol] + formate [cytosol] + H+ [cytosol]
   Genes: GCH1

14. (reversible) (No1)
   2,5-diaminopyrimidine nucleoside triphosphate [cytosol] + 0.0071225 prot_P30793 [extracellular] -> 2,5-diamino-6-(5-triphosphoryl-3,4-trihydroxy-2-oxopentyl)-amino-4-oxopyrimidine [cytosol]
   Genes: GCH1

15. (No1)
   GTP [nucleus] + H2O [nucleus] + 0.0071225 prot_P30793 [extracellular] -> 6-[(1S,2R)-1,2-dihydroxy-3-triphosphooxypropyl]-7,8-dihydropterin [nucleus] + formate [nucleus] + H+ [nucleus]
   Genes: GCH1

16. (No1)
   6-[(1S,2R)-1,2-dihydroxy-3-triphosphooxypropyl]-7,8-dihydropterin [nucleus] + 0.0086806 prot_Q03393 [extracellular] -> 6-pyruvoyltetrahydropterin [nucleus] + triphosphate [nucleus]
   Genes: PTS

17. (No1)
   6-pyruvoyltetrahydropterin [nucleus] + 2 H+ [nucleus] + 2 NADPH [nucleus] + 0.00017253 prot_P35270 [extracellular] -> 2 NADP+ [nucleus] + tetrahydrobiopterin [nucleus]
   Genes: SPR

18. (reversible) (No1)
   6-[(1S,2R)-1,2-dihydroxy-3-triphosphooxypropyl]-7,8-dihydropterin [nucleus] + H2O [nucleus] + 0.0071225 prot_P30793 [extracellular] -> 2,5-diamino-6-(5-triphosphoryl-3,4-trihydroxy-2-oxopentyl)-amino-4-oxopyrimidine [nucleus]
   Genes: GCH1

19. (No1)
   2,5-diamino-6-(5-triphosphoryl-3,4-trihydroxy-2-oxopentyl)-amino-4-oxopyrimidine [nucleus] + 0.0071225 prot_P30793 [extracellular] -> 6-[(1S,2R)-1,2-dihydroxy-3-triphosphooxypropyl]-7,8-dihydropterin [nucleus] + H2O [nucleus]
   Genes: GCH1

20. (No1)
   2,5-diamino-6-(5-triphosphoryl-3,4-trihydroxy-2-oxopentyl)-amino-4-oxopyrimidine [nucleus] + 0.0071225 prot_P30793 [extracellular] -> 2,5-diaminopyrimidine nucleoside triphosphate [nucleus]
   Genes: GCH1

21. (No1)
   2,5-diaminopyrimidine nucleoside triphosphate [nucleus] + formate [nucleus] + H+ [nucleus] + 0.0071225 prot_P30793 [extracellular] -> formamidopyrimidine nucleoside triphosphate [nucleus] + H2O [nucleus]
   Genes: GCH1

22. (reversible) (No1)
   formamidopyrimidine nucleoside triphosphate [nucleus] + H2O [nucleus] + 0.0071225 prot_P30793 [extracellular] -> 2,5-diaminopyrimidine nucleoside triphosphate [nucleus] + formate [nucleus] + H+ [nucleus]
   Genes: GCH1

23. (reversible) (No1)
   2,5-diaminopyrimidine nucleoside triphosphate [nucleus] + 0.0071225 prot_P30793 [extracellular] -> 2,5-diamino-6-(5-triphosphoryl-3,4-trihydroxy-2-oxopentyl)-amino-4-oxopyrimidine [nucleus]
   Genes: GCH1

24. (No1)
   GTP [cytosol] + H2O [cytosol] + 0.0071225 prot_P30793 [extracellular] -> formamidopyrimidine nucleoside triphosphate [cytosol]
   Genes: GCH1

25. (No1)
   GTP [nucleus] + H2O [nucleus] + 0.0071225 prot_P30793 [extracellular] -> formamidopyrimidine nucleoside triphosphate [nucleus]
   Genes: GCH1

26. (arm)
   4alpha-hydroxytetrahydrobiopterin -> pmet_HMR_4539  (cytosol)
   Genes: PCBD2 or PCBD1

27. (No1)
   pmet_HMR_4539 [cytosol] + 1.1574e-05 prot_Q9H0N5 [extracellular] -> H2O [cytosol] + O2-4a-cyclic-tetrahydrobiopterin [cytosol]
   Genes: PCBD2

28. (arm)
   O2-4a-cyclic-tetrahydrobiopterin -> pmet_HMR_4541  (cytosol)
   Genes: PCBD2 or PCBD1

29. (No1)
   1.1574e-05 prot_Q9H0N5 [extracellular] + pmet_HMR_4541 [cytosol] -> quinonoid dihydrobiopterin [cytosol]
   Genes: PCBD2

30. (reversible) (arm)
   quinonoid dihydrobiopterin -> pmet_HMR_4541_REV  (cytosol)
   Genes: PCBD2 or PCBD1

31. (reversible) (No1)
   1.1574e-05 prot_Q9H0N5 [extracellular] + pmet_HMR_4541_REV [cytosol] -> O2-4a-cyclic-tetrahydrobiopterin [cytosol]
   Genes: PCBD2

32. (reversible) (arm)
   H2O + O2-4a-cyclic-tetrahydrobiopterin -> pmet_HMR_4539_REV  (cytosol)
   Genes: PCBD2 or PCBD1

33. (reversible) (No1)
   1.1574e-05 prot_Q9H0N5 [extracellular] + pmet_HMR_4539_REV [cytosol] -> 4alpha-hydroxytetrahydrobiopterin [cytosol]
   Genes: PCBD2

34. (arm)
   4alpha-hydroxytetrahydrobiopterin -> pmet_HMR_4543  (cytosol)
   Genes: PCBD2 or PCBD1

35. (No1)
   1.1574e-05 prot_Q9H0N5 [extracellular] + pmet_HMR_4543 [cytosol] -> H2O [cytosol] + quinonoid dihydrobiopterin [cytosol]
   Genes: PCBD2

36. (reversible) (arm)
   H2O + quinonoid dihydrobiopterin -> pmet_HMR_4543_REV  (cytosol)
   Genes: PCBD2 or PCBD1

37. (reversible) (No1)
   1.1574e-05 prot_Q9H0N5 [extracellular] + pmet_HMR_4543_REV [cytosol] -> 4alpha-hydroxytetrahydrobiopterin [cytosol]
   Genes: PCBD2

38. (arm)
   4alpha-hydroxytetrahydrobiopterin -> pmet_HMR_8538  (cytosol)
   Genes: PCBD2 or PCBD1

39. (No1)
   1.1574e-05 prot_Q9H0N5 [extracellular] + pmet_HMR_8538 [cytosol] -> dihydrobiopterin [cytosol] + H2O [cytosol]
   Genes: PCBD2

40. (No2)
   1.1574e-05 prot_P61457 [extracellular] + pmet_HMR_8538 [cytosol] -> dihydrobiopterin [cytosol] + H2O [cytosol]
   Genes: PCBD1

41. (reversible) (No2)
   1.1574e-05 prot_P61457 [extracellular] + pmet_HMR_4543_REV [cytosol] -> 4alpha-hydroxytetrahydrobiopterin [cytosol]
   Genes: PCBD1

42. (No2)
   1.1574e-05 prot_P61457 [extracellular] + pmet_HMR_4543 [cytosol] -> H2O [cytosol] + quinonoid dihydrobiopterin [cytosol]
   Genes: PCBD1

43. (reversible) (No2)
   1.1574e-05 prot_P61457 [extracellular] + pmet_HMR_4539_REV [cytosol] -> 4alpha-hydroxytetrahydrobiopterin [cytosol]
   Genes: PCBD1

44. (reversible) (No2)
   1.1574e-05 prot_P61457 [extracellular] + pmet_HMR_4541_REV [cytosol] -> O2-4a-cyclic-tetrahydrobiopterin [cytosol]
   Genes: PCBD1

45. (No2)
   1.1574e-05 prot_P61457 [extracellular] + pmet_HMR_4541 [cytosol] -> quinonoid dihydrobiopterin [cytosol]
   Genes: PCBD1

46. (No2)
   pmet_HMR_4539 [cytosol] + 1.1574e-05 prot_P61457 [extracellular] -> H2O [cytosol] + O2-4a-cyclic-tetrahydrobiopterin [cytosol]
   Genes: PCBD1

47. (arm)
   4alpha-hydroxytetrahydrobiopterin -> pmet_HMR_4540  (nucleus)
   Genes: PCBD2 or PCBD1

48. (No1)
   1.1574e-05 prot_Q9H0N5 [extracellular] + pmet_HMR_4540 [nucleus] -> H2O [nucleus] + O2-4a-cyclic-tetrahydrobiopterin [nucleus]
   Genes: PCBD2

49. (arm)
   O2-4a-cyclic-tetrahydrobiopterin -> pmet_HMR_4542  (nucleus)
   Genes: PCBD2 or PCBD1

50. (No1)
   1.1574e-05 prot_Q9H0N5 [extracellular] + pmet_HMR_4542 [nucleus] -> quinonoid dihydrobiopterin [nucleus]
   Genes: PCBD2

51. (reversible) (arm)
   quinonoid dihydrobiopterin -> pmet_HMR_4542_REV  (nucleus)
   Genes: PCBD2 or PCBD1

52. (reversible) (No1)
   1.1574e-05 prot_Q9H0N5 [extracellular] + pmet_HMR_4542_REV [nucleus] -> O2-4a-cyclic-tetrahydrobiopterin [nucleus]
   Genes: PCBD2

53. (reversible) (arm)
   H2O + O2-4a-cyclic-tetrahydrobiopterin -> pmet_HMR_4540_REV  (nucleus)
   Genes: PCBD2 or PCBD1

54. (reversible) (No1)
   1.1574e-05 prot_Q9H0N5 [extracellular] + pmet_HMR_4540_REV [nucleus] -> 4alpha-hydroxytetrahydrobiopterin [nucleus]
   Genes: PCBD2

55. (arm)
   4alpha-hydroxytetrahydrobiopterin -> pmet_HMR_4544  (nucleus)
   Genes: PCBD2 or PCBD1

56. (No1)
   1.1574e-05 prot_Q9H0N5 [extracellular] + pmet_HMR_4544 [nucleus] -> H2O [nucleus] + quinonoid dihydrobiopterin [nucleus]
   Genes: PCBD2

57. (reversible) (arm)
   H2O + quinonoid dihydrobiopterin -> pmet_HMR_4544_REV  (nucleus)
   Genes: PCBD2 or PCBD1

58. (reversible) (No1)
   1.1574e-05 prot_Q9H0N5 [extracellular] + pmet_HMR_4544_REV [nucleus] -> 4alpha-hydroxytetrahydrobiopterin [nucleus]
   Genes: PCBD2

59. (reversible) (No2)
   1.1574e-05 prot_P61457 [extracellular] + pmet_HMR_4544_REV [nucleus] -> 4alpha-hydroxytetrahydrobiopterin [nucleus]
   Genes: PCBD1

60. (No2)
   1.1574e-05 prot_P61457 [extracellular] + pmet_HMR_4544 [nucleus] -> H2O [nucleus] + quinonoid dihydrobiopterin [nucleus]
   Genes: PCBD1

61. (reversible) (No2)
   1.1574e-05 prot_P61457 [extracellular] + pmet_HMR_4540_REV [nucleus] -> 4alpha-hydroxytetrahydrobiopterin [nucleus]
   Genes: PCBD1

62. (reversible) (No2)
   1.1574e-05 prot_P61457 [extracellular] + pmet_HMR_4542_REV [nucleus] -> O2-4a-cyclic-tetrahydrobiopterin [nucleus]
   Genes: PCBD1

63. (No2)
   1.1574e-05 prot_P61457 [extracellular] + pmet_HMR_4542 [nucleus] -> quinonoid dihydrobiopterin [nucleus]
   Genes: PCBD1

64. (No2)
   1.1574e-05 prot_P61457 [extracellular] + pmet_HMR_4540 [nucleus] -> H2O [nucleus] + O2-4a-cyclic-tetrahydrobiopterin [nucleus]
   Genes: PCBD1

Genes: GCH1, PTS, SPR, QDPR, PCBD2, PCBD1